Degradation of flavonoids - Pectobacterium carotovorum subsp. carotovorum PC1
KEGG pathway pct00946
Organism: Pectobacterium carotovorum subsp. carotovorum PC1 (Prokaryotes > Bacteria > Enterobacteria > Pectobacterium)
The steps and any description are KEGG's general ones. This genome's genes are matched to them by orthology.
Class: Metabolism > Biosynthesis of other secondary metabolites

Reactions:
  Daidzin => Daidzein. Daidzin + H2O <=> Daidzein + beta-D-Glucose (R13051, EC 3.2.1.21). Catalysed by beta-glucosidase: PC1_3307, PC1_1547.
  Genistin => Genistein. Genistin + H2O <=> Genistein + beta-D-Glucose (R13052, EC 3.2.1.21). Catalysed by beta-glucosidase: PC1_3307, PC1_1547.
  Isoquercitrin => Quercetin. Isoquercitrin + H2O <=> Quercetin + beta-D-Glucose (R13065, EC 3.2.1.21). Catalysed by beta-glucosidase: PC1_3307, PC1_1547.
  Naringenin 7-O-beta-D-glucoside => Naringenin. Naringenin 7-O-beta-D-glucoside + H2O <=> Naringenin + beta-D-Glucose (R13081, EC 3.2.1.21). Catalysed by beta-glucosidase: PC1_3307, PC1_1547.
